One subsystem of workspace (SysBioChalmers/LiverCellMetabolismSimulation), a genome-scale metabolic model of Homo sapiens: 21 reactions and 39 genes.

reaction | equation | compartment | EC | gene rule | PMID
HMR_5130 | ATP + tRNA(tyr) + tyrosine → AMP + L-tyrosyl-tRNA(tyr) + PPi | cytosol | 6.1.1.1 | YARS1 or YARS2 | -
HMR_5131 | alanine + ATP + tRNA(ala) → AMP + L-alanyl-tRNA(ala) + PPi | cytosol | 6.1.1.7 | AARS1 or AARS2 | -
HMR_5132 | arginine + ATP + tRNA(arg) → AMP + L-arginyl-tRNA(arg) + PPi | cytosol | 6.1.1.19 | RARS1 or RARS2 | -
HMR_5133 | asparagine + ATP + tRNA(asn) → AMP + L-asparaginyl-tRNA(asn) + PPi | cytosol | 6.1.1.22 | NARS1 or NARS2 | -
HMR_5134 | aspartate + ATP + tRNA(asp) → AMP + L-aspartyl-tRNA(asp) + PPi | cytosol | 6.1.1.12 | DARS1 or DARS2 | -
HMR_5135 | ATP + cysteine + tRNA(cys) → AMP + L-cysteinyl-tRNA(cys) + PPi | cytosol | 6.1.1.16 | CARS1 or CARS2 | -
HMR_5136 | ATP + glutamine + tRNA(gln) → AMP + L-glutaminyl-tRNA(gln) + PPi | cytosol | 6.1.1.18 | QARS1 | -
HMR_5137 | ATP + glutamate + tRNA(glu) → AMP + L-glutamyl-tRNA(glu) + PPi | cytosol | 6.1.1.17 | EARS2 or EPRS1 | -
HMR_5138 | ATP + glycine + tRNA(gly) → AMP + glycyl-tRNA(gly) + PPi | cytosol | 6.1.1.14 | GARS1 | -
HMR_5139 | ATP + histidine + tRNA(his) → AMP + L-histidyl-tRNA(his) + PPi | cytosol | 6.1.1.21 | HARS2 or HARS1 | -
HMR_5140 | ATP + isoleucine + tRNA(ile) → AMP + L-isoleucyl-tRNA(ile) + PPi | cytosol | 6.1.1.5 | IARS2 or IARS1 | -
HMR_5141 | ATP + leucine + tRNA(leu) → AMP + L-leucyl-tRNA(leu) + PPi | cytosol | 6.1.1.4 | LARS2 or LARS1 | -
HMR_5142 | ATP + lysine + tRNA(lys) → AMP + L-lysyl-tRNA(lys) + PPi | cytosol | 6.1.1.6 | KARS1 | -
HMR_5143 | ATP + methionine + tRNA(met) → AMP + L-methionyl-tRNA(met) + PPi | cytosol | 6.1.1.10 | MARS1 or MARS2 | -
HMR_5144 | 10-formyl-THF + L-methionyl-tRNA(met) → N-formylmethionyl-tRNA + THF | cytosol | 2.1.2.9 | MTFMT | -
HMR_5145 | ATP + phenylalanine + tRNA(phe) → AMP + L-phenylalanyl-tRNA(phe) + PPi | cytosol | 6.1.1.20 | FARSB or FARS2 or FARSA | -
HMR_5146 | ATP + proline + tRNA(pro) → AMP + L-prolyl-tRNA(pro) + PPi | cytosol | 6.1.1.15 | EPRS1 or PARS2 | -
HMR_5147 | ATP + serine + tRNA(ser) → AMP + L-seryl-tRNA(ser) + PPi | cytosol | 6.1.1.11 | SARS1 or SARS2 | -
HMR_5148 | ATP + threonine + tRNA(thr) → AMP + L-threonyl-tRNA(thr) + PPi | cytosol | 6.1.1.3 | TARS1 or TARS2 or TARS3 | -
HMR_5149 | ATP + tRNA(trp) + tryptophan → AMP + L-tryptophanyl-tRNA(trp) + PPi | cytosol | 6.1.1.2 | WARS2 or WARS1 | -
HMR_5150 | ATP + tRNA(val) + valine → AMP + L-valyl-tRNA(val) + PPi | cytosol | 6.1.1.9 | VARS2 or VARS1 | -

Genes: YARS1, YARS2, AARS1, AARS2, RARS1, RARS2, NARS1, NARS2, DARS1, DARS2, CARS1, CARS2, QARS1, EARS2, EPRS1, GARS1, HARS2, HARS1, IARS2, IARS1, LARS2, LARS1, KARS1, MARS1, MARS2, MTFMT, FARSB, FARS2, FARSA, PARS2, SARS1, SARS2, TARS1, TARS2, TARS3, WARS2, WARS1, VARS2, VARS1

Subsystem: Aminoacyl-tRNA biosynthesis